Path2Models BMID000000140594: alpha-Linolenic acid metabolism
Organism: Mycobacterium sp. (strain JDM601)
13 reactions and 56 genes.
The model assigns no subsystems; reactions are grouped by the KEGG pathway of their KEGG reaction, so a group may be only a fragment of its pathway. Arrows are two-way because the pipeline did not curate directions.

- FADH2 + OPC4-trans-2-enoyl-CoA ⇌ OPC4-CoA + FAD in the intracellular. R07896 (EC 1.3.3.6), encoded by JDM601_1578. KEGG R07896.
- CoA + OPC6-3-ketoacyl-CoA ⇌ acetyl-CoA(4-) + OPC4-CoA in the intracellular. R07895 (EC 2.3.1.16), encoded by MetaCyc_GHLX_1037_MONOMER or MetaCyc_GHLX_3440_MONOMER or MetaCyc_GHLX_3453_MONOMER or MetaCyc_GHLX_3537_MONOMER or MetaCyc_GHLX_3887_MONOMER. KEGG R07895.
- CoA + OPC8-3-ketoacyl-CoA ⇌ acetyl-CoA(4-) + OPC6-CoA in the intracellular. R07891 (EC 2.3.1.16), encoded by MetaCyc_GHLX_1037_MONOMER or MetaCyc_GHLX_3440_MONOMER or MetaCyc_GHLX_3453_MONOMER or MetaCyc_GHLX_3537_MONOMER or MetaCyc_GHLX_3887_MONOMER. KEGG R07891.
- FADH2 + OPC6-trans-2-enoyl-CoA ⇌ OPC6-CoA + FAD in the intracellular. R07892 (EC 1.3.3.6), encoded by JDM601_1578. KEGG R07892.
- CoA + OPC4-3-ketoacyl-CoA ⇌ acetyl-CoA(4-) + jasmonoyl-CoA in the intracellular. R07899 (EC 2.3.1.16), encoded by MetaCyc_GHLX_1037_MONOMER or MetaCyc_GHLX_3440_MONOMER or MetaCyc_GHLX_3453_MONOMER or MetaCyc_GHLX_3537_MONOMER or MetaCyc_GHLX_3887_MONOMER. KEGG R07899.
- H2O + jasmonoyl-CoA ⇌ H(+) + CoA + (+)-7-iso-jasmonate in the intracellular. R07902 (EC 3.1.2.20, 3.2.1.-), encoded by MetaCyc_GHLX_110_MONOMER or MetaCyc_GHLX_2163_MONOMER or MetaCyc_GHLX_2423_MONOMER or MetaCyc_GHLX_4109_MONOMER or MetaCyc_GHLX_4294_MONOMER. KEGG R07902.
- FADH2 + OPC8-trans-2-enoyl-CoA ⇌ OPC8-CoA + FAD in the intracellular. R07888 (EC 1.3.3.6), encoded by JDM601_1578. KEGG R07888.
- H(+) + NADH(2-) + OPC8-3-ketoacyl-CoA ⇌ OPC8-3-hydroxyacyl-CoA + NAD(+) in the intracellular. R07890 (EC 1.1.1.211, 1.1.1.35), encoded by MetaCyc_GHLX_464_MONOMER. KEGG R07890.
- H2O + OPC8-trans-2-enoyl-CoA ⇌ OPC8-3-hydroxyacyl-CoA in the intracellular. R07889 (EC 4.2.1.17, 4.2.1.74), encoded by MetaCyc_GHLX_88_MONOMER or MetaCyc_GHLX_697_MONOMER or MetaCyc_GHLX_699_MONOMER or MetaCyc_GHLX_718_MONOMER or MetaCyc_GHLX_730_MONOMER or MetaCyc_GHLX_746_MONOMER or MetaCyc_GHLX_755_MONOMER or MetaCyc_GHLX_841_MONOMER or MetaCyc_GHLX_868_MONOMER or MetaCyc_GHLX_939_MONOMER or MetaCyc_GHLX_1033_MONOMER or MetaCyc_GHLX_1034_MONOMER or MetaCyc_GHLX_1103_MONOMER or MetaCyc_GHLX_1135_MONOMER or MetaCyc_GHLX_1138_MONOMER or MetaCyc_GHLX_1445_MONOMER or MetaCyc_GHLX_2051_MONOMER or MetaCyc_GHLX_2279_MONOMER or MetaCyc_GHLX_2444_MONOMER or MetaCyc_GHLX_2599_MONOMER or MetaCyc_GHLX_2679_MONOMER or MetaCyc_GHLX_2808_MONOMER or MetaCyc_GHLX_3205_MONOMER or MetaCyc_GHLX_3436_MONOMER or MetaCyc_GHLX_3438_MONOMER or MetaCyc_GHLX_3441_MONOMER or MetaCyc_GHLX_3443_MONOMER or MetaCyc_GHLX_3444_MONOMER or MetaCyc_GHLX_3445_MONOMER or MetaCyc_GHLX_3471_MONOMER or MetaCyc_GHLX_3478_MONOMER or MetaCyc_GHLX_3558_MONOMER or MetaCyc_GHLX_3640_MONOMER or MetaCyc_GHLX_3664_MONOMER or MetaCyc_GHLX_3694_MONOMER or MetaCyc_GHLX_3749_MONOMER or MetaCyc_GHLX_3799_MONOMER or MetaCyc_GHLX_3810_MONOMER or MetaCyc_GHLX_3831_MONOMER or MetaCyc_GHLX_3857_MONOMER or MetaCyc_GHLX_3883_MONOMER or MetaCyc_GHLX_3890_MONOMER or MetaCyc_GHLX_4107_MONOMER or MetaCyc_GHLX_4314_MONOMER. KEGG R07889.
- H(+) + NADH(2-) + OPC6-3-ketoacyl-CoA ⇌ OPC6-3-hydroxyacyl-CoA + NAD(+) in the intracellular. R07894 (EC 1.1.1.211, 1.1.1.35), encoded by MetaCyc_GHLX_464_MONOMER. KEGG R07894.
- H2O + OPC6-trans-2-enoyl-CoA ⇌ OPC6-3-hydroxyacyl-CoA in the intracellular. R07893 (EC 4.2.1.17, 4.2.1.74), encoded by MetaCyc_GHLX_88_MONOMER or MetaCyc_GHLX_697_MONOMER or MetaCyc_GHLX_699_MONOMER or MetaCyc_GHLX_718_MONOMER or MetaCyc_GHLX_730_MONOMER or MetaCyc_GHLX_746_MONOMER or MetaCyc_GHLX_755_MONOMER or MetaCyc_GHLX_841_MONOMER or MetaCyc_GHLX_868_MONOMER or MetaCyc_GHLX_939_MONOMER or MetaCyc_GHLX_1033_MONOMER or MetaCyc_GHLX_1034_MONOMER or MetaCyc_GHLX_1103_MONOMER or MetaCyc_GHLX_1135_MONOMER or MetaCyc_GHLX_1138_MONOMER or MetaCyc_GHLX_1445_MONOMER or MetaCyc_GHLX_2051_MONOMER or MetaCyc_GHLX_2279_MONOMER or MetaCyc_GHLX_2444_MONOMER or MetaCyc_GHLX_2599_MONOMER or MetaCyc_GHLX_2679_MONOMER or MetaCyc_GHLX_2808_MONOMER or MetaCyc_GHLX_3205_MONOMER or MetaCyc_GHLX_3436_MONOMER or MetaCyc_GHLX_3438_MONOMER or MetaCyc_GHLX_3441_MONOMER or MetaCyc_GHLX_3443_MONOMER or MetaCyc_GHLX_3444_MONOMER or MetaCyc_GHLX_3445_MONOMER or MetaCyc_GHLX_3471_MONOMER or MetaCyc_GHLX_3478_MONOMER or MetaCyc_GHLX_3558_MONOMER or MetaCyc_GHLX_3640_MONOMER or MetaCyc_GHLX_3664_MONOMER or MetaCyc_GHLX_3694_MONOMER or MetaCyc_GHLX_3749_MONOMER or MetaCyc_GHLX_3799_MONOMER or MetaCyc_GHLX_3810_MONOMER or MetaCyc_GHLX_3831_MONOMER or MetaCyc_GHLX_3857_MONOMER or MetaCyc_GHLX_3883_MONOMER or MetaCyc_GHLX_3890_MONOMER or MetaCyc_GHLX_4107_MONOMER or MetaCyc_GHLX_4314_MONOMER. KEGG R07893.
- H(+) + NADH(2-) + OPC4-3-ketoacyl-CoA ⇌ OPC4-3-hydroxyacyl-CoA + NAD(+) in the intracellular. R07898 (EC 1.1.1.211, 1.1.1.35), encoded by MetaCyc_GHLX_464_MONOMER. KEGG R07898.
- H2O + OPC4-trans-2-enoyl-CoA ⇌ OPC4-3-hydroxyacyl-CoA in the intracellular. R07897 (EC 4.2.1.17, 4.2.1.74), encoded by MetaCyc_GHLX_88_MONOMER or MetaCyc_GHLX_697_MONOMER or MetaCyc_GHLX_699_MONOMER or MetaCyc_GHLX_718_MONOMER or MetaCyc_GHLX_730_MONOMER or MetaCyc_GHLX_746_MONOMER or MetaCyc_GHLX_755_MONOMER or MetaCyc_GHLX_841_MONOMER or MetaCyc_GHLX_868_MONOMER or MetaCyc_GHLX_939_MONOMER or MetaCyc_GHLX_1033_MONOMER or MetaCyc_GHLX_1034_MONOMER or MetaCyc_GHLX_1103_MONOMER or MetaCyc_GHLX_1135_MONOMER or MetaCyc_GHLX_1138_MONOMER or MetaCyc_GHLX_1445_MONOMER or MetaCyc_GHLX_2051_MONOMER or MetaCyc_GHLX_2279_MONOMER or MetaCyc_GHLX_2444_MONOMER or MetaCyc_GHLX_2599_MONOMER or MetaCyc_GHLX_2679_MONOMER or MetaCyc_GHLX_2808_MONOMER or MetaCyc_GHLX_3205_MONOMER or MetaCyc_GHLX_3436_MONOMER or MetaCyc_GHLX_3438_MONOMER or MetaCyc_GHLX_3441_MONOMER or MetaCyc_GHLX_3443_MONOMER or MetaCyc_GHLX_3444_MONOMER or MetaCyc_GHLX_3445_MONOMER or MetaCyc_GHLX_3471_MONOMER or MetaCyc_GHLX_3478_MONOMER or MetaCyc_GHLX_3558_MONOMER or MetaCyc_GHLX_3640_MONOMER or MetaCyc_GHLX_3664_MONOMER or MetaCyc_GHLX_3694_MONOMER or MetaCyc_GHLX_3749_MONOMER or MetaCyc_GHLX_3799_MONOMER or MetaCyc_GHLX_3810_MONOMER or MetaCyc_GHLX_3831_MONOMER or MetaCyc_GHLX_3857_MONOMER or MetaCyc_GHLX_3883_MONOMER or MetaCyc_GHLX_3890_MONOMER or MetaCyc_GHLX_4107_MONOMER or MetaCyc_GHLX_4314_MONOMER. KEGG R07897.